One subsystem of EMBL GEMs Anaerobiospirillum succiniciproducens DSM 6400, a genome-scale metabolic model of Anaerobiospirillum succiniciproducens DSM 6400: 26 reactions and 19 genes.
The model file names no subsystems; reactions are grouped by the subsystem or pathway that their identifiers have in BiGG, VMH, KEGG or MetaCyc, so a group may be only a fragment of its pathway.

1. Acetylornithine deacetylase, EC 3.5.1.16
   N2-Acetyl-L-ornithine + H2O => Acetate + Ornithine  (cytosol)
   Genes: H524_RS0100250

2. Ornithine carbamoyltransferase, EC 2.1.3.3
   Carbamoyl phosphate + Ornithine <=> L-Citrulline + H+ + Phosphate  (cytosol)
   Genes: H524_RS0104435

3. Argininosuccinate synthase, EC 6.3.4.5
   L-Aspartate + ATP + L-Citrulline => AMP + N(omega)-(L-Arginino)succinate + H+ + Diphosphate  (cytosol)
   Genes: H524_RS0104440 or argH

4. Argininosuccinate lyase, EC 4.3.2.1
   N(omega)-(L-Arginino)succinate <=> L-Arginine + Fumarate  (cytosol)
   Genes: argH

5. Arginine decarboxylase, EC 4.1.1.19
   L-Arginine + H+ => Agmatine + CO2  (cytosol)
   Genes: speA

6. Agmatinase, EC 3.5.3.11
   Agmatine + H2O => Putrescine + Urea  (cytosol)
   Genes: speB

7. Putrescine Transaminase, EC 2.6.1.82
   2-Oxoglutarate + Putrescine => 4-Aminobutanal + L-Glutamate  (cytosol)

8. N-acetylglutamate synthase, EC 2.3.1.1
   Acetyl-CoA + L-Glutamate => N-Acetyl-L-glutamate + CoA + H+  (cytosol)
   Genes: WP_084281563.1

9. Acetylglutamate kinase, EC 2.7.2.8
   N-Acetyl-L-glutamate + ATP => N-Acetyl-L-glutamyl 5-phosphate + ADP  (cytosol)
   Genes: argB

10. N-acetyl-g-glutamyl-phosphate reductase, EC 1.2.1.38
   N-Acetyl-L-glutamate 5-semialdehyde + NADP+ + Phosphate <=> N-Acetyl-L-glutamyl 5-phosphate + H+ + NADPH  (cytosol)
   Genes: argC

11. Acetylornithine transaminase, EC 2.6.1.11
   N2-Acetyl-L-ornithine + 2-Oxoglutarate <=> N-Acetyl-L-glutamate 5-semialdehyde + L-Glutamate  (cytosol)
   Genes: H524_RS0100275

12. N-acetylornithine deacetylase
   N-Acetyl-L-glutamate 5-semialdehyde + H2O => Acetate + L-Glutamate 5-semialdehyde  (cytosol)
   Genes: H524_RS0100250

13. L-glutamate 5-semialdehyde dehydratase (spontaneous)
   L-Glutamate 5-semialdehyde => 1-Pyrroline-5-carboxylate + H+ + H2O  (cytosol)
   Genes: none (spontaneous)

14. Pyrroline-5-carboxylate reductase, EC 1.5.1.2
   1-Pyrroline-5-carboxylate + 2 H+ + NADPH => NADP+ + L-Proline  (cytosol)
   Genes: proC

15. Glutamate 5-kinase, EC 2.7.2.11
   ATP + L-Glutamate => ADP + L-Glutamate 5-phosphate  (cytosol)
   Genes: proB

16. Glutamate-5-semialdehyde dehydrogenase, EC 1.2.1.41
   L-Glutamate 5-phosphate + H+ + NADPH => L-Glutamate 5-semialdehyde + NADP+ + Phosphate  (cytosol)
   Genes: H524_RS0101700

17. Arginine succinyltransferase, EC 2.3.1.109
   L-Arginine + Succinyl-CoA => CoA + H+ + N2-Succinyl-L-arginine  (cytosol)

18. Succinylarginine dihydrolase, EC 3.5.3.23
   2 H+ + 2 H2O + N2-Succinyl-L-arginine => CO2 + 2 Ammonium + N2-Succinyl-L-ornithine  (cytosol)
   Genes: H524_RS0100275

19. Succinylornithine transaminase, EC 2.6.1.81
   2-Oxoglutarate + N2-Succinyl-L-ornithine => L-Glutamate + N2-Succinyl-L-glutamate 5-semialdehyde  (cytosol)
   Genes: H524_RS0100275

20. Succinylglutamic semialdehyde dehydrogenase, EC 1.2.1.71
   H2O + NAD+ + N2-Succinyl-L-glutamate 5-semialdehyde => 2 H+ + NADH + N2-Succinyl-L-glutamate  (cytosol)

21. Succinylglutamate desuccinylase, EC 3.5.1.96
   H2O + N2-Succinyl-L-glutamate => L-Glutamate + Succinate  (cytosol)

22. Aminopeptidase (pro-gly)
   H2O + L-Prolinylglycine => Glycine + L-Proline  (cytosol)
   Genes: pepN or H524_RS14835 or WP_084281592.1

23. Arginine decarboxylase, EC 4.1.1.19
   L-Arginine + H+ => Agmatine + CO2  (periplasm)
   Genes: speA

24. Carbamoyl-phosphate synthase (glutamine-hydrolysing), EC 6.3.5.5
   2 ATP + L-Glutamine + H2O + Bicarbonate => 2 ADP + Carbamoyl phosphate + L-Glutamate + 2 H+ + Phosphate  (cytosol)
   Genes: carB or carA or (carB and carA)

25. Succinate-semialdehyde dehydrogenase (NAD), EC 1.2.1.24
   H2O + NAD+ + Succinic semialdehyde => 2 H+ + NADH + Succinate  (cytosol)
   Genes: H524_RS0103450

26. Succinate-semialdehyde dehydrogenase (NADP), EC 1.2.1.79
   H2O + NADP+ + Succinic semialdehyde => 2 H+ + NADPH + Succinate  (cytosol)
   Genes: H524_RS0103450

Genes: argB, WP_084281563.1, H524_RS0100250, H524_RS0100275, speB, argC, pepN, H524_RS14835, WP_084281592.1, speA, argH, H524_RS0104440, carB, carA, H524_RS0101700, proB, H524_RS0104435, proC, H524_RS0103450

Subsystem: Arginine and proline metabolism